C_beijerinckii_13821 (DriesClose/Validation-PaRMMoSaHN): GDP-glucose biosynthesis
Organism: an organism or community that the file does not name
8 reactions and 3 genes.

- D-Glucose + ATP → H+ + ADP + D-glucose-6-phosphate in the cytosol. ATP:D-glucose 6-phosphotransferase (EC 2.7.1.1, 2.7.1.2), encoded by EGBHEG_06615. KEGG R00299; MetaNetX MNXR100612.
- Glucose-1-phosphate ⇌ D-glucose-6-phosphate in the cytosol. alpha-D-Glucose 1-phosphate 1,6-phosphomutase (EC 5.4.2.2, 2.7.5.1), encoded by EGBHEG_18405. KEGG R08639; MetaNetX MNXR102548.
- Ribose 1-phosphate ⇌ ribose-5-phosphate in the cytosol. D-Ribose 1,5-phosphomutase (EC 5.4.2.7, 2.7.5.6), encoded by EGBHEG_16090 or EGBHEG_18405. MetaNetX MNXR106810.
- beta-D-Glucose + ATP → H+ + ADP + beta-D-Glucose 6-phosphate in the cytosol. ATP:beta-D-glucose 6-phosphotransferase (EC 2.7.1.1, 2.7.1.2), encoded by EGBHEG_06615. KEGG R01600; MetaNetX MNXR107081.
- Glucose-1-phosphate ⇌ beta-D-Glucose 6-phosphate in the cytosol. alpha-D-glucose 1,6-phosphomutase (EC 5.4.2.2, 2.7.5.1), encoded by EGBHEG_18405.
- alpha-D-Hexose 1-phosphate ⇌ alpha-D-Hexose 6-phosphate in the cytosol. alpha-D-Hexose 1-phosphate 1,6-phosphomutase (EC 5.4.2.2, 2.7.5.1), encoded by EGBHEG_18405. KEGG R03319; MetaNetX MNXR108091.
- Ribose 1-phosphate ⇌ alpha-D-Ribose 5-phosphate in the cytosol. D-Ribose 1,5-phosphomutase (EC 5.4.2.7, 2.7.5.6), encoded by EGBHEG_16090 or EGBHEG_18405.
- ATP + ALPHA-D-GLUCOSE → H+ + ADP + 6-O-phosphonato-alpha-D-glucopyranose in the cytosol. ATP:alpha-D-glucose 6-phosphotransferase (EC 2.7.1.1, 2.7.1.2), encoded by EGBHEG_06615.